One subsystem of AGORA2 Salmonella enterica subsp enterica serovar Enteritidis str CHS44, a genome-scale metabolic model of Salmonella enterica subsp enterica serovar Enteritidis str CHS44, version 2.01: 16 reactions and 36 genes.

- (S)-propane-1,2-diol → H2O + Propanal in the cytosol. S Propane 1 2 diol dehydratase (EC 4.2.1.28), encoded by (WP_001256896.1 or SEECHS44_RS26140) or (WP_001090597.1 or SEECHS44_RS26150) or (WP_000405052.1 or SEECHS44_RS26145).
- 2-Hydroxybutyrate + NAD+ ⇌ 2-Oxobutanoate + H+ + NADH in the cytosol. 2-Hydroxybutyrate:NAD+ Oxidoreductase (EC 1.1.1.27), encoded by SEECHS44_RS45130.
- 2-Oxobutanoate + CoA → Formate + Propanoyl-CoA in the cytosol. 2-Oxobutanoate formate lyase (EC 2.3.1.54), encoded by (SEECHS44_RS32700 or SEECHS44_RS25705 or SEECHS44_RS41730 or SEECHS44_RS25140) or SEECHS44_RS25705.
- H2O + Oxaloacetate + Propanoyl-CoA → 2-methylcitrate(3-) + CoA + H+ in the cytosol. 2-Methylcitrate Synthase (EC 2.3.3.5), encoded by (WP_000132748.1 or SEECHS44_RS39325) or SEECHS44_RS28895.
- 2-methylcitrate(3-) → (Z)-but-2-ene-1,2,3-tricarboxylate + H2O in the cytosol. 2-methylcitrate dehydratase (EC 4.2.1.79), encoded by WP_001272703.1 or SEECHS44_RS39320.
- (Z)-but-2-ene-1,2,3-tricarboxylate + H2O → (2S,3R)-3-hydroxybutane-1,2,3-tricarboxylate in the cytosol. 2-methylisocitrate dehydratase (EC 4.2.1.99), no gene assigned.
- (2S,3R)-3-hydroxybutane-1,2,3-tricarboxylate ⇌ Pyruvate + Succinate in the cytosol. methylisocitrate lyase (EC 4.1.3.30), encoded by SEECHS44_RS39330 or WP_000052230.1.
- Malonyl-CoA + Pyruvate ⇌ Acetyl-CoA + Oxaloacetate in the cytosol. Malonyl CoA pyruvate carboxytransferase, encoded by SEECHS44_RS41395.
- (S)-methylmalonyl-CoA(5-) + Pyruvate ⇌ Oxaloacetate + Propanoyl-CoA in the cytosol. S 2 Methyl 3 oxopropanoyl CoA pyruvate carboxyltransferase, encoded by SEECHS44_RS41395.
- phosphate + Propanoyl-CoA → CoA + Propanoyl phosphate in the cytosol. Phosphate acetyltransferase (EC 2.3.1.8), encoded by WP_000582935.1 or SEECHS44_RS32240 or WP_000086692.1.
- ADP + Propanoyl phosphate ⇌ ATP + Propionate in the cytosol. Propionate kinase (EC 2.7.2.1), encoded by (SEECHS44_RS27930 or SEECHS44_RS25700) or (WP_000120647.1 or SEECHS44_RS25700) or SEECHS44_RS26225 or (SEECHS44_RS25700 or WP_000120647.1).
- ATP + CoA + Propionate → ADP + phosphate + Propanoyl-CoA in the cytosol. Acetate Coenzyme A Ligase (ADP-Forming) (EC 6.2.1.13), encoded by (WP_000083880.1 or SEECHS44_RS40830) and (WP_000010206.1 or SEECHS44_RS39315).
- ATP + CoA + Propionate → AMP + Propanoyl-CoA + Diphosphate in the cytosol. Acetyl Coenzyme A Synthase (Propionate) (EC 6.2.1.17), encoded by WP_000010206.1 or SEECHS44_RS39315.
- 3-hydroxypropionate + NAD+ ⇌ H+ + 3-oxopropanoate + NADH in the cytosol. 3-Hydroxypropionate Dehydrogenase (EC 1.1.1.59), encoded by SEECHS44_RS37655.
- CoA + 3-oxopropanoate + NADP+ ⇌ H+ + Malonyl-CoA + NADPH in the cytosol. 3-Oxopropanoate:NADP+ oxidoreductase (decarboxylating, CoA-acetylating), encoded by WP_001289141.1 or WP_000799940.1 or SEECHS44_RS44350.
- Acetoacetate + ATP + CoA → Acetoacetyl-CoA + AMP + Diphosphate in the cytosol. Acetoacetyl Coenzyme A:Acetate Coa-Transferase (EC 6.2.1.16), encoded by unknown gene and (SEECHS44_RS34120 or WP_000758418.1).

Genes: WP_001256896.1, SEECHS44_RS26140, WP_001090597.1, SEECHS44_RS26150, WP_000405052.1, SEECHS44_RS26145, SEECHS44_RS45130, SEECHS44_RS37655, SEECHS44_RS34120, WP_000758418.1, WP_000083880.1, SEECHS44_RS40830, WP_000010206.1, SEECHS44_RS39315, SEECHS44_RS41395, WP_001272703.1, SEECHS44_RS39320, SEECHS44_RS39330, WP_000052230.1, WP_000132748.1, SEECHS44_RS39325, SEECHS44_RS28895, WP_001289141.1, WP_000799940.1, SEECHS44_RS44350, SEECHS44_RS32700, SEECHS44_RS25705, SEECHS44_RS41730, SEECHS44_RS25140, SEECHS44_RS27930, SEECHS44_RS25700, WP_000120647.1, SEECHS44_RS26225, WP_000582935.1, SEECHS44_RS32240, WP_000086692.1

Subsystem: Propanoate metabolism